A KEGG organism pathway
Organism: Legionella lytica (Prokaryotes > Bacteria > other Gammaproteobacteria > Legionella)
The steps and any description are KEGG's general ones. This genome's genes are matched to them by orthology.

Reactions:
  4-Hydroxy-2-oxopentanoate => Pyruvate + Acetaldehyde. Acetaldehyde + Pyruvate <=> 4-Hydroxy-2-oxopentanoate (R00750, EC 4.1.3.39). Catalysed by 4-hydroxy 2-oxovalerate aldolase: J2N86_03100.
  Phenol => 4-Hydroxybenzoate. 4-Hydroxybenzoate <=> Phenol + CO2 (R01238, EC 4.1.1.61). Catalysed by flavin prenyltransferase: J2N86_08805.
  1-Hydroxymethylnaphthalene => 1-Naphthaldehyde. 1-Hydroxymethylnaphthalene + NAD+ <=> 1-Naphthaldehyde + NADH + H+ (R06917, EC 1.1.1.1). Catalysed by S-(hydroxymethyl)glutathione dehydrogenase / alcohol dehydrogenase: J2N86_13570; alcohol dehydrogenase, propanol-preferring: J2N86_09000.
  (2-Naphthyl)methanol => 2-Naphthaldehyde. (2-Naphthyl)methanol + NAD+ <=> 2-Naphthaldehyde + NADH + H+ (R06927, EC 1.1.1.1). Catalysed by S-(hydroxymethyl)glutathione dehydrogenase / alcohol dehydrogenase: J2N86_13570; alcohol dehydrogenase, propanol-preferring: J2N86_09000.

The pathway described above: Degradation of aromatic compounds - Legionella lytica
KEGG pathway lly01220
Class: Pathway map
